One subsystem of AGORA2 Streptococcus mutans TCI 78, a genome-scale metabolic model of Streptococcus mutans TCI 78, version 2.01: 5 reactions and 3 genes.

- CMP-N-acetyl-beta-neuraminate(2-) + alpha-N-acetylneuraminosyl-(2->3)-beta-D-galactosyl-(1->4)-beta-D-glucosylceramide(1-) <=> CMP + GD3 + proton in the cytosol. CMP-N-acetylneuraminate:alpha-N-acetylneuraminyl-2,3-beta-D-galactoside alpha-2,8-N-acetylneuraminyltransferase, encoded by K5C_RS0102620.
- alpha-N-Acetylneuraminyl-2,3-beta-D-galactosyl-R + CMP-N-acetyl-beta-neuraminate(2-) <=> alpha-N-Acetylneuraminyl-2,8-alpha-N-acetylneuraminyl-2,3-beta-D- galactosyl-R + CMP + proton in the cytosol. CMP-N-acetylneuraminate:alpha-N-acetylneuraminyl-2,3-beta-D-galactoside alpha-2,8-N-acetylneuraminyltransferase, encoded by K5C_RS0102620.
- N-acetylneuraminate + GT1b <=> GQ1 + Water in the cytosol. Acylneuraminyl hydrolase, encoded by K5C_RS0104400.
- N-acetylneuraminate + D-galactosyl-N-acylsphingosine + proton <=> N-Acetylneuraminyl-Galactosylceramide + Water in the cytosol. Acylneuraminyl hydrolase, encoded by K5C_RS0104400.
- D-Fuconate <=> 2-Dehydro-3-deoxy-D-fuconate + Water in the cytosol. D-Fuconate hydro-lyase, encoded by WP_002267636.1.

Genes: K5C_RS0102620, K5C_RS0104400, WP_002267636.1

Subsystem: N-glycan degradation